Cardiolipin Biosynthesis CL(18:2(9Z,12Z)/16:1(9Z)/20:2(11Z,14Z)/20:3(11Z,14Z,17Z)) (SMP0217124)

Organism: Homo sapiens
Category: Metabolite Pathway / Metabolic

Summary:
Cardiolipin (CL) is an important component of the inner mitochondrial membrane where it constitutes about 20% of the total lipid composition. It is essential for the optimal function of numerous enzymes that are involved in mitochondrial energy metabolism (Wikipedia). Cardiolipin biosynthesis occurs mainly in the mitochondria, but there also exists an alternative synthesis route for CDP-diacylglycerol that takes place in the endoplasmic reticulum. This second route may supplement this pathway. All membrane-localized enzymes are coloured dark green in the image. First, dihydroxyacetone phosphate (or glycerone phosphate) from glycolysis is used by the cytosolic enzyme glycerol-3-phosphate dehydrogenase [NAD(+)] to synthesize sn-glycerol 3-phosphate. Second, the mitochondrial outer membrane enzyme glycerol-3-phosphate acyltransferase esterifies an acyl-group to the sn-1 position of sn-glycerol 3-phosphate to form 1-acyl-sn-glycerol 3-phosphate (lysophosphatidic acid or LPA). Third, the enzyme 1-acyl-sn-glycerol-3-phosphate acyltransferase converts LPA into phosphatidic acid (PA or 1,2-diacyl-sn-glycerol 3-phosphate) by esterifying an acyl-group to the sn-2 position of the glycerol backbone. PA is then transferred to the inner mitochondrial membrane to continue cardiolipin synthesis. Fourth, magnesium-dependent phosphatidate cytidylyltransferase catalyzes the conversion of PA into CDP-diacylglycerol. Fifth, CDP-diacylglycerol--glycerol-3-phosphate 3-phosphatidyltransferase synthesizes phosphatidylglycerophosphate (PGP). Sixth, phosphatidylglycerophosphatase and protein-tyrosine phosphatase dephosphorylates PGP to form phosphatidylglycerol (PG). Last, cardiolipin synthase catalyzes the synthesis of cardiolipin by transferring a phosphatidyl group from a second CDP-diacylglycerol to PG. It requires a divalent metal cation cofactor.

References:
PMID 16678169, PMID 21173190, PMID 22409430, PMID 16460752, PMID 24549054, PMID 7772607, PMID 14702039, PMID 17974005